Carnobacterium_maltaromaticum_A40_bc84__testmultiplegenomes.RAST.fbamodel (TheMEMOLab/SalmonMicrobialGenomeAtlas_SMGA): Phenylalanine, tyrosine and tryptophan biosynthesis
Organism: Carnobacterium maltaromaticum
21 reactions and 30 genes.
The model file names no subsystems; reactions are grouped by the subsystem or pathway that their identifiers have in BiGG, VMH, KEGG or MetaCyc, so a group may be only a fragment of its pathway.

1. ATP:shikimate 3-phosphotransferase, EC 2.7.1.71
   ATP + Shikimate -> ADP + H+ + 3-phosphoshikimate  (cytosol_0)
   Genes: Carnobacterium_maltaromaticum_A40_bc84__testmultiplegenomes.RAST.CDS.298

2. Phosphoenolpyruvate 3 phosphoshikimate 5 O 1 carboxyvinyl transferase, EC 2.5.1.19
   Phosphoenolpyruvate + 3-phosphoshikimate <-> Phosphate + 5-O--1-Carboxyvinyl-3-phosphoshikimate  (cytosol_0)
   Genes: Carnobacterium_maltaromaticum_A40_bc84__testmultiplegenomes.RAST.CDS.297 or Carnobacterium_maltaromaticum_A40_bc84__testmultiplegenomes.RAST.CDS.296

3. 5 O 1 Carboxyvinyl 3 phosphoshikimate phosphate lyase chorismate forming, EC 4.2.3.5
   5-O--1-Carboxyvinyl-3-phosphoshikimate -> Phosphate + Chorismate  (cytosol_0)
   Genes: Carnobacterium_maltaromaticum_A40_bc84__testmultiplegenomes.RAST.CDS.294

4. Chorismate pyruvate-lyase (amino-accepting), EC 4.1.3.27
   L-Glutamine + Chorismate -> Pyruvate + L-Glutamate + H+ + Anthranilate  (cytosol_0)
   Genes: (Carnobacterium_maltaromaticum_A40_bc84__testmultiplegenomes.RAST.CDS.1924 or Carnobacterium_maltaromaticum_A40_bc84__testmultiplegenomes.RAST.CDS.1923) and (Carnobacterium_maltaromaticum_A40_bc84__testmultiplegenomes.RAST.CDS.1925 or Carnobacterium_maltaromaticum_A40_bc84__testmultiplegenomes.RAST.CDS.1926)

5. N 5 Phospho D ribosylanthranilate pyrophosphate phosphoribosyl transferase, EC 2.4.2.18
   Anthranilate + PRPP -> PPi + H+ + N-5-phosphoribosyl-anthranilate  (cytosol_0)
   Genes: Carnobacterium_maltaromaticum_A40_bc84__testmultiplegenomes.RAST.CDS.1921 or Carnobacterium_maltaromaticum_A40_bc84__testmultiplegenomes.RAST.CDS.1922

6. N-(5-Phospho-beta-D-ribosyl)anthranilate ketol-isomerase, EC 5.3.1.24
   N-5-phosphoribosyl-anthranilate <-> 1-(2-carboxyphenylamino)-1-deoxyribulose 5-phosphate  (cytosol_0)
   Genes: Carnobacterium_maltaromaticum_A40_bc84__testmultiplegenomes.RAST.CDS.1919

7. 1 2 Carboxyphenylamino 1 deoxy D ribulose 5 phosphate carboxy lyasecyclizing, EC 4.1.1.48
   H+ + 1-(2-carboxyphenylamino)-1-deoxyribulose 5-phosphate -> H2O + CO2 + Indoleglycerol phosphate  (cytosol_0)
   Genes: Carnobacterium_maltaromaticum_A40_bc84__testmultiplegenomes.RAST.CDS.1920

8. 1S 2R 1 C indol 3 ylglycerol 3 phosphate D glyceraldehyde 3 phosphate lyase, EC 4.1.2.8, 4.2.1.20
   Indoleglycerol phosphate <-> Glyceraldehyde3-phosphate + indol  (cytosol_0)
   Genes: (Carnobacterium_maltaromaticum_A40_bc84__testmultiplegenomes.RAST.CDS.1918 or Carnobacterium_maltaromaticum_A40_bc84__testmultiplegenomes.RAST.CDS.1917) and Carnobacterium_maltaromaticum_A40_bc84__testmultiplegenomes.RAST.CDS.1916

9. L serine hydro lyase adding indole L tryptophan forming, EC 4.2.1.122, 4.2.1.20
   L-Serine + indol -> H2O + L-Tryptophan  (cytosol_0)
   Genes: (Carnobacterium_maltaromaticum_A40_bc84__testmultiplegenomes.RAST.CDS.1918 or Carnobacterium_maltaromaticum_A40_bc84__testmultiplegenomes.RAST.CDS.1917) and Carnobacterium_maltaromaticum_A40_bc84__testmultiplegenomes.RAST.CDS.1916

10. Chorismate pyruvatemutase, EC 5.4.99.5
   Chorismate -> Prephenate  (cytosol_0)
   Genes: Carnobacterium_maltaromaticum_A40_bc84__testmultiplegenomes.RAST.CDS.322 or (Carnobacterium_maltaromaticum_A40_bc84__testmultiplegenomes.RAST.CDS.300 or Carnobacterium_maltaromaticum_A40_bc84__testmultiplegenomes.RAST.CDS.299)

11. Prephenate:NAD+ oxidoreductase(decarboxylating), EC 1.3.1.12
   NAD + Prephenate -> NADH + CO2 + p-hydroxyphenylpyruvate  (cytosol_0)
   Genes: (Carnobacterium_maltaromaticum_A40_bc84__testmultiplegenomes.RAST.CDS.3524 or Carnobacterium_maltaromaticum_A40_bc84__testmultiplegenomes.RAST.CDS.295 or Carnobacterium_maltaromaticum_A40_bc84__testmultiplegenomes.RAST.CDS.3025) or (Carnobacterium_maltaromaticum_A40_bc84__testmultiplegenomes.RAST.CDS.296 or Carnobacterium_maltaromaticum_A40_bc84__testmultiplegenomes.RAST.CDS.297)

12. Prephenate:NADP+ oxidoreductase(decarboxylating), EC 1.3.1.13
   NADP + Prephenate -> NADPH + CO2 + p-hydroxyphenylpyruvate  (cytosol_0)
   Genes: Carnobacterium_maltaromaticum_A40_bc84__testmultiplegenomes.RAST.CDS.295 or Carnobacterium_maltaromaticum_A40_bc84__testmultiplegenomes.RAST.CDS.3524 or Carnobacterium_maltaromaticum_A40_bc84__testmultiplegenomes.RAST.CDS.3025

13. prephenate hydro lyase decarboxylating phenylpyruvate forming, EC 4.2.1.51, 4.2.1.91
   H+ + Prephenate -> H2O + CO2 + Phenylpyruvate  (cytosol_0)
   Genes: Carnobacterium_maltaromaticum_A40_bc84__testmultiplegenomes.RAST.CDS.322 or (Carnobacterium_maltaromaticum_A40_bc84__testmultiplegenomes.RAST.CDS.299 or Carnobacterium_maltaromaticum_A40_bc84__testmultiplegenomes.RAST.CDS.300)

14. chorismate pyruvate lyase amino accepting anthranilate forming, EC 4.1.3.27
   NH3 + Chorismate -> H2O + Pyruvate + H+ + Anthranilate  (cytosol_0)
   Genes: (Carnobacterium_maltaromaticum_A40_bc84__testmultiplegenomes.RAST.CDS.1926 or Carnobacterium_maltaromaticum_A40_bc84__testmultiplegenomes.RAST.CDS.1925) and (Carnobacterium_maltaromaticum_A40_bc84__testmultiplegenomes.RAST.CDS.1923 or Carnobacterium_maltaromaticum_A40_bc84__testmultiplegenomes.RAST.CDS.1924)

15. Shikimate NADP plus 3 oxidoreductase, EC 1.1.1.25, 1.1.1.282
   NADP + Shikimate <-> NADPH + H+ + 3-Dehydroshikimate  (cytosol_0)
   Genes: Carnobacterium_maltaromaticum_A40_bc84__testmultiplegenomes.RAST.CDS.288 or Carnobacterium_maltaromaticum_A40_bc84__testmultiplegenomes.RAST.CDS.287 or Carnobacterium_maltaromaticum_A40_bc84__testmultiplegenomes.RAST.CDS.3230

16. shikimate:NAD+ 3-oxidoreductase, EC 1.1.1.-, 1.1.1.282
   NAD + Shikimate <-> NADH + H+ + 3-Dehydroshikimate  (cytosol_0)
   Genes: Carnobacterium_maltaromaticum_A40_bc84__testmultiplegenomes.RAST.CDS.288 or Carnobacterium_maltaromaticum_A40_bc84__testmultiplegenomes.RAST.CDS.3230 or Carnobacterium_maltaromaticum_A40_bc84__testmultiplegenomes.RAST.CDS.287

17. L quinate NAD plus 3 oxidoreductase, EC 1.1.1.24, 1.1.1.282
   NAD + Quinate <-> NADH + H+ + 5-Dehydroquinate  (cytosol_0)
   Genes: Carnobacterium_maltaromaticum_A40_bc84__testmultiplegenomes.RAST.CDS.287 or Carnobacterium_maltaromaticum_A40_bc84__testmultiplegenomes.RAST.CDS.3230 or Carnobacterium_maltaromaticum_A40_bc84__testmultiplegenomes.RAST.CDS.288

18. 3-Dehydroquinate hydro-lyase, EC 4.2.1.10
   5-Dehydroquinate -> H2O + 3-Dehydroshikimate  (cytosol_0)
   Genes: Carnobacterium_maltaromaticum_A40_bc84__testmultiplegenomes.RAST.CDS.3228

19. L-quinate:NADP+ 3-oxidoreductase, EC 1.1.1.282
   NADP + Quinate <-> NADPH + H+ + 5-Dehydroquinate  (cytosol_0)
   Genes: Carnobacterium_maltaromaticum_A40_bc84__testmultiplegenomes.RAST.CDS.288 or Carnobacterium_maltaromaticum_A40_bc84__testmultiplegenomes.RAST.CDS.287 or Carnobacterium_maltaromaticum_A40_bc84__testmultiplegenomes.RAST.CDS.3230

20. Phosphoenolpyruvate D erythrose 4 phosphate C 1 carboxyvinyltransferase phosphate hydrolysing 2 carboxy 2 oxoethyl forming, EC 2.5.1.54, 4.1.2.15
   H2O + Phosphoenolpyruvate + D-Erythrose4-phosphate -> Phosphate + DAHP  (cytosol_0)
   Genes: Carnobacterium_maltaromaticum_A40_bc84__testmultiplegenomes.RAST.CDS.290 or Carnobacterium_maltaromaticum_A40_bc84__testmultiplegenomes.RAST.CDS.289

21. 2 Dehydro 3 deoxy D arabino heptonate 7 phosphate phosphate lyase cyclyzing, EC 4.2.3.4
   DAHP -> Phosphate + 5-Dehydroquinate  (cytosol_0)
   Genes: Carnobacterium_maltaromaticum_A40_bc84__testmultiplegenomes.RAST.CDS.292 or Carnobacterium_maltaromaticum_A40_bc84__testmultiplegenomes.RAST.CDS.293 or Carnobacterium_maltaromaticum_A40_bc84__testmultiplegenomes.RAST.CDS.291